Citric Acid Cycle in Thalassolituus oleivorans MIL-1
Subsystem of KBase model GCF_000355675.1, a genome-scale metabolic model of Thalassolituus oleivorans MIL-1. It holds 3 reactions and 5 genes.
The model file names no subsystems; reactions are grouped by the subsystem or pathway that their identifiers have in BiGG, VMH, KEGG or MetaCyc, so a group may be only a fragment of its pathway.

1. fumarate reductase, EC 1.3.99.1
   Fumarate + 2-Demethylmenaquinol 8 <=> Succinate + 2-Demethylmenaquinone 8  (cytosol)
   Genes: sdhA or (sdhC and sdhD) or (TOL_RS07200 and sdhA)

2. fumarate reductase, EC 1.3.99.1
   Fumarate + Menaquinol 8 <=> Succinate + Menaquinone 8  (cytosol)
   Genes: sdhA or (sdhC and sdhD) or (TOL_RS07200 and sdhA)

3. Malate dehydrogenase (menaquinone 8 as acceptor), EC 1.1.99.16
   L-Malate + Menaquinone 8 => Oxaloacetate + Menaquinol 8  (cytosol)
   Genes: mqo and mqo

Genes: sdhA, sdhC, sdhD, TOL_RS07200, mqo